Cardiolipin Biosynthesis CL(i-12:0/15:0/19:0/i-22:0) (SMP0311545)

Organism: Mus musculus
Category: Metabolite Pathway / Metabolic

Reactions among these elements
1. Dihydroxyacetone phosphate + NADH => Glycerol 3-phosphate + NAD; catalyst: Glycerol-3-phosphate dehydrogenase [NAD(+)], cytoplasmic (Gpd1)
2. Isododecanoyl-CoA + Glycerol 3-phosphate => Coenzyme A + LysoPA(i-12:0/0:0); catalyst: Glycerol-3-phosphate acyltransferase

Proteins
Glycerol-3-phosphate dehydrogenase [NAD(+)], cytoplasmic (Gpd1, P13707); Glycerol-3-phosphate dehydrogenase [NAD(+)], cytoplasmic (Gpd1, Q5DTS5); 1-Acyl-sn-glycerol-3-phosphate acyltransferase epsilon (Agpat5, Q9D1E8); 1-acyl-sn-glycerol-3-phosphate acyltransferase epsilon (Agpat5, Q8CGN6); Phosphatidate cytidylyltransferase 2 (Cds2, Q99L43); Phosphatidate cytidylyltransferase 2 (Cds2, Q6NSU1); CDP-diacylglycerol--glycerol-3-phosphate 3-phosphatidyltransferase, mitochondrial (Pgs1, Q8BHF7); CDP-diacylglycerol--glycerol-3-phosphate 3-phosphatidyltransferase, mitochondrial (Pgs1, Q8R4R7); Phosphatidylglycerophosphatase and protein-tyrosine phosphatase 1 (Ptpmt1, Q66GT5); Phosphatidylglycerophosphatase and protein-tyrosine phosphatase 1 (Ptpmt1, Q9D622); Glycerol-3-phosphate acyltransferase; Cardiolipin synthase

Genes in the diagram
Gpam, Crls1

Metabolites
Coenzyme A; Cytidine monophosphate; Cytidine triphosphate; Dihydroxyacetone phosphate; Glycerol 3-phosphate; Hydrogen Ion; Isododecanoyl-CoA; LysoPA(i-12:0/0:0); NAD; NADH; Pentadecanoyl-CoA; PG(16:0/16:0); Phosphate; Pyrophosphate; Water

Description
Cardiolipin (CL) is an important component of the inner mitochondrial membrane where it constitutes about 20% of the total lipid composition. It is essential for the optimal function of numerous enzymes that are involved in mitochondrial energy metabolism (Wikipedia). Cardiolipin biosynthesis occurs mainly in the mitochondria, but there also exists an alternative synthesis route for CDP-diacylglycerol that takes place in the endoplasmic reticulum. This second route may supplement this pathway. All membrane-localized enzymes are coloured dark green in the image. First, dihydroxyacetone phosphate (or glycerone phosphate) from glycolysis is used by the cytosolic enzyme glycerol-3-phosphate dehydrogenase [NAD(+)] to synthesize sn-glycerol 3-phosphate. Second, the mitochondrial outer membrane enzyme glycerol-3-phosphate acyltransferase esterifies an acyl-group to the sn-1 position of sn-glycerol 3-phosphate to form 1-acyl-sn-glycerol 3-phosphate (lysophosphatidic acid or LPA). Third, the enzyme 1-acyl-sn-glycerol-3-phosphate acyltransferase converts LPA into phosphatidic acid (PA or 1,2-diacyl-sn-glycerol 3-phosphate) by esterifying an acyl-group to the sn-2 position of the glycerol backbone. PA is then transferred to the inner mitochondrial membrane to continue cardiolipin synthesis. Fourth, magnesium-dependent phosphatidate cytidylyltransferase catalyzes the conversion of PA into CDP-diacylglycerol. Fifth, CDP-diacylglycerol--glycerol-3-phosphate 3-phosphatidyltransferase synthesizes phosphatidylglycerophosphate (PGP). Sixth, phosphatidylglycerophosphatase and protein-tyrosine phosphatase dephosphorylates PGP to form phosphatidylglycerol (PG). Last, cardiolipin synthase catalyzes the synthesis of cardiolipin by transferring a phosphatidyl group from a second CDP-diacylglycerol to PG. It requires a divalent metal cation cofactor.

References
PMID 3027100, PMID 3755721, PMID 3015943, PMID 1721057, PMID 16682971, PMID 16141072